One subsystem of Frigoribacterium sp. Leaf164 (dtriadis/ModelSEEDpy), a genome-scale metabolic model of Frigoribacterium sp. Leaf164: 5 reactions and 4 genes.
The model file names no subsystems; reactions are grouped by the subsystem or pathway that their identifiers have in BiGG, VMH, KEGG or MetaCyc, so a group may be only a fragment of its pathway.

1. hydrogen-peroxide:hydrogen-peroxide oxidoreductase, EC 1.11.1.21, 1.11.1.6
   2 H2O + O2 → 2 H2O2  (cytosol)
   Genes: ASF82_RS00055

2. 10-Formyltetrahydrofolate amidohydrolase, EC 3.5.1.10
   H2O + 10-Formyltetrahydrofolate → Formate + H+ + Tetrahydrofolate  (cytosol)
   Genes: ASF82_RS11720

3. 2-Phosphoglycolate phosphohydrolase, EC 3.1.3.18
   H2O + 2-Phosphoglycolate → Phosphate + Glycolate  (cytosol)
   Genes: ASF82_RS13645 or ASF82_RS13245

4. Glycolate:oxygen 2-oxidoreductase, EC 1.1.3.15
   O2 + Glycolate → H2O2 + Glyoxalate  (cytosol)

5. glycolaldehyde:NAD+ oxidoreductase, EC 1.2.1.21
   H2O + NAD + Glycolaldehyde → NADH + 2 H+ + Glycolate  (cytosol)

Subsystem: Glyoxylate and dicarboxylate metabolism